Exchange and demand reactions in an organism or community that the file does not name
Subsystem of bin24.fa_assembly.RAST.mdl (vicru93/Community-scale-metabolic-modelling-in-AD), a genome-scale metabolic model of an organism or community that the file does not name. It holds 56 reactions.

Boundary reactions, extracellular space, both ways: Mn2+; D-Ribose; H+; Na+; Sulfite; Cu2+; Zn2+; 4-Hydroxybenzoate; Phosphate; D-Lactate; CO2; AMP; Niacin; L-Tryptophan; Ca2+; L-Homoserine; L-Glutamine; H2O; D-fructose-6-phosphate; L-Glutamate; S-Adenosyl-L-methionine; Fe-enterochlin; Acetate; fe3; L-Aspartate; Formate; Pyruvate; BET; Citrate; CoA; Chorismate; Glycine; 6-Phospho-D-gluconate; L-Tyrosine; Mg; Fumarate; K+; Enterobactin; Thiamin; Folate; Riboflavin; Co2+; GSH; Xylose; Succinate; Tetrathionate; Nicotinamide; Cl-; 5-Aminolevulinate; NH3; Nitrite; L-Threonine; L-Methionine; Palmitate; L-Serine.
Boundary reactions, cytosol, leaves the system: Biomass.